# Tryptophan metabolism - Brevibacillus sp. HD3.3A
KEGG pathway breh00380
Organism: Brevibacillus sp. HD3.3A (Prokaryotes > Bacteria > Bacilli > Brevibacillus)
Genes are placed on KEGG's reference pathway by orthology. The organism may not use every step.
Only part of this genome's gene assignments is listed here.
Class: Metabolism > Amino acid metabolism

Reactions
- L-Tryptophan => L-Formylkynurenine. L-Tryptophan + Oxygen <=> L-Formylkynurenine (R00678, EC 1.13.11.11). Catalysed by tryptophan 2,3-dioxygenase: kynA (HP435_14040).
- 3-Hydroxy-L-kynurenine => 3-Hydroxyanthranilate. 3-Hydroxy-L-kynurenine + H2O <=> 3-Hydroxyanthranilate + L-Alanine (R02668, EC 3.7.1.3). Catalysed by kynureninase: kynU (HP435_08300).
- 3-Hydroxyanthranilate => Cinnavalininate. 2 3-Hydroxyanthranilate + 4 Oxygen <=> Cinnavalininate + 2 Superoxide + 2 Hydrogen peroxide + 2 H+ (R02670, EC 1.11.1.6). Catalysed by catalase: HP435_14750, HP435_14885.
- L-Formylkynurenine => Formylanthranilate. L-Formylkynurenine + H2O <=> Formylanthranilate + L-Alanine (R03936, EC 3.7.1.3). Catalysed by kynureninase: kynU.
- L-Kynurenine => Anthranilate. L-Kynurenine + H2O <=> Anthranilate + L-Alanine (R00987, EC 3.7.1.3). Catalysed by kynureninase: kynU.
- 2-Oxoadipate => Glutaryl-CoA. 2-Oxoadipate + CoA + NAD+ <=> Glutaryl-CoA + CO2 + NADH + H+ (R01933, EC 1.2.1.-). Catalysed by dihydrolipoyl dehydrogenase: lpdA (HP435_07515), lpdA (HP435_12250), lpdA (HP435_15400), lpdA (HP435_16140), lpdA (HP435_28100).
- Crotonoyl-CoA => (S)-3-Hydroxybutanoyl-CoA. (S)-3-Hydroxybutanoyl-CoA <=> Crotonoyl-CoA + H2O (R03026, EC 4.2.1.17). Catalysed by enoyl-CoA hydratase: HP435_24495.
- Acetoacetyl-CoA => Acetyl-CoA. 2 Acetyl-CoA <=> CoA + Acetoacetyl-CoA (R00238, EC 2.3.1.9). Catalysed by acetyl-CoA C-acetyltransferase: HP435_08485, HP435_11375, HP435_24475, HP435_26505, HP435_26710.
